Ribosome - Cardinium endosymbiont of Oedothorax gibbosus
KEGG pathway ceng03010
Organism: Cardinium endosymbiont of Oedothorax gibbosus (Prokaryotes > Bacteria > Bacteroidota > Cardinium)
Genes are placed on KEGG's reference pathway by orthology. The organism may not use every step.
Only part of this genome's gene assignments is listed here.
Class: Genetic Information Processing > Translation

Genes:
- rplA (CAOE_0653): large subunit ribosomal protein L1 [K02863]
- rplJ (CAOE_0652): large subunit ribosomal protein L10 [K02864]
- rplK (CAOE_0654): large subunit ribosomal protein L11 [K02867]
- rplN (CAOE_0190): large subunit ribosomal protein L14 [K02874]
- rplO (CAOE_0199): large subunit ribosomal protein L15 [K02876]
- rplP (CAOE_0187): large subunit ribosomal protein L16 [K02878]
- rplQ (CAOE_0207): large subunit ribosomal protein L17 [K02879]
- rplR (CAOE_0196): large subunit ribosomal protein L18 [K02881]
- rplT (CAOE_0723): large subunit ribosomal protein L20 [K02887]
- rplU (CAOE_0782): large subunit ribosomal protein L21 [K02888]
- rplV (CAOE_0185): large subunit ribosomal protein L22 [K02890]
- rplW (CAOE_0182): large subunit ribosomal protein L23 [K02892]
- rplX (CAOE_0191): large subunit ribosomal protein L24 [K02895]
- rplY_ctc (CAOE_0142A): large subunit ribosomal protein L25 [K02897]
- rpmA (CAOE_0781): large subunit ribosomal protein L27 [K02899]
- rpmB (CAOE_0241): large subunit ribosomal protein L28 [K02902]
- rpmC (CAOE_0188): large subunit ribosomal protein L29 [K02904]
- rplC (CAOE_0180): large subunit ribosomal protein L3 [K02906]
- rpmD (CAOE_0198): large subunit ribosomal protein L30 [K02907]
- ykgM (CAOE_0907): large subunit ribosomal protein L31 [K02909]
- rpmF (CAOE_0791): large subunit ribosomal protein L32 [K02911]
- rpmG (CAOE_0242): large subunit ribosomal protein L33 [K02913]
- rpmH (CAOE_0173): large subunit ribosomal protein L34 [K02914]
- rpmI (CAOE_0724): large subunit ribosomal protein L35 [K02916]
- rpmJ (CAOE_0202): large subunit ribosomal protein L36 [K02919]
- rplD (CAOE_0181): large subunit ribosomal protein L4 [K02926]
- rplE (CAOE_0192): large subunit ribosomal protein L5 [K02931]
- rplL (CAOE_0651): large subunit ribosomal protein L7/L12 [K02935]
- rplI (CAOE_0893): large subunit ribosomal protein L9 [K02939]
- rpsA (CAOE_0146): small subunit ribosomal protein S1 [K02945]
- rpsK (CAOE_0204): small subunit ribosomal protein S11 [K02948]
- rpsL (CAOE_0408): small subunit ribosomal protein S12 [K02950]
- rpsM (CAOE_0203): small subunit ribosomal protein S13 [K02952]
- rpsN (CAOE_0193): small subunit ribosomal protein S14 [K02954]
- rpsO (CAOE_0802): small subunit ribosomal protein S15 [K02956]
- rpsP (CAOE_0780): small subunit ribosomal protein S16 [K02959]
- rpsQ (CAOE_0189): small subunit ribosomal protein S17 [K02961]
- rpsR (CAOE_0892): small subunit ribosomal protein S18 [K02963]
- rpsS (CAOE_0184): small subunit ribosomal protein S19 [K02965]
- rpsB (CAOE_0307): small subunit ribosomal protein S2 [K02967]
- rpsU (CAOE_0385): small subunit ribosomal protein S21 [K02970]
- rpsC (CAOE_0186): small subunit ribosomal protein S3 [K02982]
- rpsD (CAOE_0205): small subunit ribosomal protein S4 [K02986]
- rpsE (CAOE_0197): small subunit ribosomal protein S5 [K02988]
- rpsF (CAOE_0891): small subunit ribosomal protein S6 [K02990]
- rpsG (CAOE_0407): small subunit ribosomal protein S7 [K02992]
- rpsH (CAOE_0194): small subunit ribosomal protein S8 [K02994]
- rpsI (CAOE_0306): small subunit ribosomal protein S9 [K02996]
